Organism: Mus musculus
Category: Metabolic

## Description
A triglyceride (TG, triacylglycerol, TAG, or triacylglyceride) is an ester derived from glycerol and three fatty acids. Triglycerides are the main constituents of body fat in humans and other animals, as well as vegetable fat. They are also present in the blood to enable the bidirectional transference of adipose fat and blood glucose from the liver, and are a major component of human skin oils (Wikipedia). De novo biosynthesis of triglycerides is also known as the phosphatidic acid pathway, and it is mainly associated with the liver and adipose tissue. All membrane-localized enzymes are coloured dark green in the image. First, dihydroxyacetone phosphate (or glycerone phosphate) from glycolysis is used by the cytosolic enzyme glycerol-3-phosphate dehydrogenase [NAD(+)] to synthesize sn-glycerol 3-phosphate. Second, the mitochondrial outer membrane enzyme glycerol-3-phosphate acyltransferase esterifies an acyl-group to the sn-1 position of sn-glycerol 3-phosphate to form 1-acyl-sn-glycerol 3-phosphate (lysophosphatidic acid or LPA). The next three steps are localized to the endoplasmic reticulum membrane. The enzyme 1-acyl-sn-glycerol-3-phosphate acyltransferase converts LPA into phosphatidic acid (1,2-diacyl-sn-glycerol 3-phosphate) by esterifying an acyl-group to the sn-2 position of the glycerol backbone. Next, magnesium-dependent phosphatidate phosphatase catalyzes the conversion of phosphatidic acid into diacylglycerol. Last, the enzyme diacylglycerol O-acyltransferase synthesizes triacylglycerol from diacylglycerol and a fatty acyl-CoA.

## Reactions and transport
1. NADH + Dihydroxyacetone phosphate + Hydrogen Ion => NAD + Glycerol 3-phosphate; catalysed by Glycerol-3-phosphate dehydrogenase [NAD(+)], cytoplasmic (Gpd1)
2. Eicosanoyl-CoA + Glycerol 3-phosphate => Coenzyme A + LPA(20:0/0:0); catalysed by Glycerol-3-phosphate acyltransferase 1, mitochondrial (Gpam)
3. Transport: LPA(20:0/0:0) [Mitochondrial Outer Membrane] => LPA(20:0/0:0) [Endoplasmic Reticulum Membrane]
4. Anteisoheptadecanoyl-CoA + LPA(20:0/0:0) => Coenzyme A + PA(20:0/a-17:0); catalysed by 1-acyl-sn-glycerol-3-phosphate acyltransferase beta (Agpat2)
5. Water + PA(20:0/a-17:0) => DG(20:0/a-17:0/0:0) + Phosphate; catalysed by Phosphatidate phosphatase LPIN1 (Lpin1)
6. Isoeicosanoyl-CoA + DG(20:0/a-17:0/0:0) => Coenzyme A + TG(20:0/a-17:0/i-20:0); catalysed by Diacylglycerol O-acyltransferase 1 (Dgat1)

## Linked pathways
Glycolysis via Dihydroxyacetone phosphate

## Proteins
Diacylglycerol O-acyltransferase 1 (Dgat1, Q9Z2A7); Glycerol-3-phosphate acyltransferase 1, mitochondrial (Gpam, Q61586); Phosphatidate phosphatase LPIN1 (Lpin1, Q91ZP3); 1-acyl-sn-glycerol-3-phosphate acyltransferase beta (Agpat2, Q8K3K7); Glycerol-3-phosphate dehydrogenase [NAD(+)], cytoplasmic (Gpd1, P13707)

## Metabolites
Anteisoheptadecanoyl-CoA; Coenzyme A; DG(20:0/a-17:0/0:0); Dihydroxyacetone phosphate; Eicosanoyl-CoA; Glycerol 3-phosphate; Hydrogen Ion; Isoeicosanoyl-CoA; LPA(20:0/0:0); NAD; NADH; PA(20:0/a-17:0); Phosphate; TG(20:0/a-17:0/i-20:0); Water

Pathway: De Novo Triacylglycerol Biosynthesis TG(20:0/a-17:0/i-20:0) (SMP0102015, PW103055)